One subsystem of Genome-scale model of Yarrowia lipolytica W29 (yhong075-sketch/iyali26_gem), a genome-scale metabolic model of Yarrowia lipolytica: 7 reactions and 9 genes.

1. GPI-anchor assembly, step 2, EC 3.5.1.89
   H2O + 6-(N-acetyl-alpha-D-glucosaminyl)-1-phosphatidyl-1D-myo-inositol ⇌ H+_p+1 + 6-(alpha-D-glucosaminyl)-1-phosphatidyl-1D-myo-inositol + acetate  (endoplasmic reticulum)
   Genes: YALI1_E25932g [YALI1E25932g]

2. acylation of GPI inositol at 2 position, GPI-anchor assembly, step 3, EC 2.3.-.-
   6-(alpha-D-glucosaminyl)-1-phosphatidyl-1D-myo-inositol + palmitoyl-CoA ⇌ 6-(alpha-D-glucosaminyl)-O-acyl-1-phosphatidyl-1D-myo-inositol + CoA  (endoplasmic reticulum)
   Genes: COBRAProtein101 [YALI1C32810g]

3. GPI-anchor assembly, step 5
   6-(alpha-D-glucosaminyl)-O-acyl-1-phosphatidyl-1D-myo-inositol + dolichyl D-mannosyl phosphate ⇌ dolichyl phosphate + 6-O-[alpha-D-mannosyl-(1-4)-alpha-D-glucosaminyl]-O-acyl-1-phosphatidyl-1D-myo-inositol  (endoplasmic reticulum)
   Genes: COBRAProtein399 [YALI1A21970g] and COBRAProtein400 [YALI1E20666g]

4. GPI-anchor assembly, step 7, EC 2.4.1.-
   dolichyl D-mannosyl phosphate + 6-O-{2-O-[(2-aminoethyl)phosphoryl]-alpha-D-mannosyl-(1-4)-alpha-D-glucosaminyl}-O-acyl-1-phosphatidyl-1D-myo-inositol ⇌ dolichyl phosphate + 6-O-{alpha-D-mannosyl-(1-6)-2-O-[(2-aminoethyl)phosphoryl]-alpha-D-mannosyl-(1-4)-alpha-D-glucosaminyl}-O-acyl-1-phosphatidyl-1D-myo-inositol  (endoplasmic reticulum)
   Genes: COBRAProtein402 [YALI1F15403g]

5. GPI-anchor assembly, step 8, EC 2.4.1.-
   dolichyl D-mannosyl phosphate + 6-O-{alpha-D-mannosyl-(1-6)-2-O-[(2-aminoethyl)phosphoryl]-alpha-D-mannosyl-(1-4)-alpha-D-glucosaminyl}-O-acyl-1-phosphatidyl-1D-myo-inositol ⇌ 6-O-{alpha-D-mannosyl-(1-2)-alpha-D-mannosyl-(1-6)-2-O-[(2-aminoethyl)phosphoryl]-alpha-D-mannosyl-(1-4)-alpha-D-glucosaminyl}-O-acyl-1-phosphatidyl-1D-myo-inositol  (endoplasmic reticulum)
   Genes: COBRAProtein403 [YALI1D05270g]

6. GPI-anchor assembly, step 9
   phosphatidylethanolamine + 6-O-{alpha-D-mannosyl-(1-2)-alpha-D-mannosyl-(1-6)-2-O-[(2-aminoethyl)phosphoryl]-alpha-D-mannosyl-(1-4)-alpha-D-glucosaminyl}-O-acyl-1-phosphatidyl-1D-myo-inositol ⇌ 6-[6-(2-aminoethylphosphoryl)-alpha-mannosyl-(1-6)-2-(2-aminoethylphosphoryl)-alpha-mannosyl-(1-6)-alpha-2-(2-aminoethylphosphoryl)mannosyl-(1-4)-alpha-glucosaminyl]-O-acyl-1-phosphatidyl-1D-myo-inositol + diglyceride  (endoplasmic reticulum)
   Genes: COBRAProtein404 [YALI1E04744g] or COBRAProtein405 [YALI1E14925g]

7. GPI-anchor assembly, step 6, EC 2.-.-.-
   6-O-[alpha-D-mannosyl-(1-4)-alpha-D-glucosaminyl]-O-acyl-1-phosphatidyl-1D-myo-inositol + phosphatidylethanolamine ⇌ 6-O-{2-O-[(2-aminoethyl)phosphoryl]-alpha-D-mannosyl-(1-4)-alpha-D-glucosaminyl}-O-acyl-1-phosphatidyl-1D-myo-inositol  (endoplasmic reticulum)
   Genes: COBRAProtein401 [YALI1F27343g]

Subsystem: Glycosylphosphatidylinositol (GPI)-anchor biosynthesis